Murein Recycling in an organism or community that the file does not name
Subsystem of SRR9222173.asm1 (Gibbons-Lab/2021_microbiome_course_data), a genome-scale metabolic model of an organism or community that the file does not name. It holds 30 reactions and 14 genes.
The model file names no subsystems; reactions are grouped by the subsystem or pathway that their identifiers have in BiGG, VMH, KEGG or MetaCyc, so a group may be only a fragment of its pathway.

1. D-alanine-D-alanine dipeptidase, EC 3.4.13.22
   D-Alanyl-D-alanine + H2O => 2 D-Alanine  (cytosol)
   Genes: k141_76_61

2. Murein D,D-endopeptidase (murein3px4p) (periplasm)
   H2O + Two disacharide linked murein units, tripeptide crosslinked tetrapeptide (A2pm->D-ala) (middle of chain) => Two linked disacharide tetrapeptide and tripeptide murein units (uncrosslinked, middle of chain)  (periplasm)
   Genes: k141_13_8 or k141_48_556 or k141_76_37

3. Murein lytic transglycosylase (murein4p3p) (periplasm)
   Two linked disacharide tetrapeptide and tripeptide murein units (uncrosslinked, middle of chain) => N-Acetyl-D-glucosamine(anhydrous)N-Acetylmuramyl-tripeptide + N-Acetyl-D-glucosamine(anhydrous)N-Acetylmuramyl-tetrapeptide  (periplasm)
   Genes: k141_82_333

4. N-Acetyl-D-glucosamine(anhydrous)N-Acetylmuramyl-tripeptide amidase (periplasm)
   N-Acetyl-D-glucosamine(anhydrous)N-Acetylmuramyl-tripeptide + H2O => L-alanine-D-glutamate-meso-2,6-diaminoheptanedioate + N-Acetyl-D-glucosamine(anhydrous)N-Acetylmuramic acid  (periplasm)
   Genes: k141_17_15

5. Tripeptide (LalaDgluMdap) transport via ABC system (periplasm)
   L-alanine-D-glutamate-meso-2,6-diaminoheptanedioate [periplasm] + ATP [cytosol] + H2O [cytosol] => L-alanine-D-glutamate-meso-2,6-diaminoheptanedioate [cytosol] + ADP [cytosol] + H+ [cytosol] + Phosphate [cytosol]
   Genes: k141_14_39

6. L-alanyl-gamma-D-glutamyl-meso-diaminopimelate hydrolase
   L-alanine-D-glutamate-meso-2,6-diaminoheptanedioate + H2O => Meso-2,6-Diaminoheptanedioate + L-alanine-D-glutamate  (cytosol)

7. L-alanyl-gamma-glutamate epimerase, EC 5.1.1.20
   L-alanine-D-glutamate <=> L-alanine-L-glutamate  (cytosol)

8. L-alanyl-gamma-L-glutamate peptidase, EC 3.4.13.18
   L-alanine-L-glutamate + H2O => L-Alanine + L-Glutamate  (cytosol)
   Genes: k141_76_158

9. UDP-N-acetylmuramate:L-alanyl-gamma-D-glutamyl-meso-diaminopimelate ligase
   L-alanine-D-glutamate-meso-2,6-diaminoheptanedioate + ATP + UDP-N-acetylmuramate => ADP + H+ + Phosphate + UDP-N-acetylmuramoyl-L-alanyl-D-gamma-glutamyl-meso-2,6-diaminopimelate  (cytosol)
   Genes: k141_76_243

10. GlcNAc-anhMurNAc transport in via proton symport (periplasm)
   N-Acetyl-D-glucosamine(anhydrous)N-Acetylmuramic acid [periplasm] + H+ [periplasm] => N-Acetyl-D-glucosamine(anhydrous)N-Acetylmuramic acid [cytosol] + H+ [cytosol]
   Genes: k141_77_371

11. N-Acetyl-D-glucosamine(anhydrous)N-Acetylmuramyl beta -1,4-N-acetylglucosaminidase
   N-Acetyl-D-glucosamine(anhydrous)N-Acetylmuramic acid + H2O => N-Acetyl-D-glucosamine + 1,6-anhydrous-N-Acetylmuramate  (cytosol)

12. N-acetylglucosamine kinase, EC 2.7.1.59
   N-Acetyl-D-glucosamine + ATP => N-Acetyl-D-glucosamine 6-phosphate + ADP + H+  (cytosol)
   Genes: k141_23_38

13. 1,6-anhydrous-N-Acetylmuramate kinase
   1,6-anhydrous-N-Acetylmuramate + ATP + H2O => N-acetylmuramate 6-phosphate + ADP + H+  (cytosol)

14. GlcNAc-anhMurNAc tripeptide transport in via proton symport (periplasm)
   N-Acetyl-D-glucosamine(anhydrous)N-Acetylmuramyl-tripeptide [periplasm] + H+ [periplasm] => N-Acetyl-D-glucosamine(anhydrous)N-Acetylmuramyl-tripeptide [cytosol] + H+ [cytosol]
   Genes: k141_77_371

15. N-Acetyl-D-glucosamine(anhydrous)N-Acetylmuramyl-tripeptide amidase
   N-Acetyl-D-glucosamine(anhydrous)N-Acetylmuramyl-tripeptide + H2O => L-alanine-D-glutamate-meso-2,6-diaminoheptanedioate + N-Acetyl-D-glucosamine(anhydrous)N-Acetylmuramic acid  (cytosol)

16. N-Acetyl-D-glucosamine(anhydrous)N-Acetylmuramyl-tetrapeptide amidase (periplasm)
   N-Acetyl-D-glucosamine(anhydrous)N-Acetylmuramyl-tetrapeptide + H2O => L-alanine-D-glutamate-meso-2,6-diaminoheptanedioate-D-alanine + N-Acetyl-D-glucosamine(anhydrous)N-Acetylmuramic acid  (periplasm)
   Genes: k141_17_15

17. Tetrapeptide L,D-carboxypeptidase (periplasm)
   L-alanine-D-glutamate-meso-2,6-diaminoheptanedioate-D-alanine + H2O => L-alanine-D-glutamate-meso-2,6-diaminoheptanedioate + D-Alanine  (periplasm)
   Genes: k141_13_8

18. N-Acetyl-D-glucosamine(anhydrous)N-Acetylmuramyl-tetrapeptide L,D-carboxypeptidase (periplasmic)
   N-Acetyl-D-glucosamine(anhydrous)N-Acetylmuramyl-tetrapeptide + H2O => D-Alanine + N-Acetyl-D-glucosamine(anhydrous)N-Acetylmuramyl-tripeptide  (periplasm)
   Genes: k141_13_8

19. GlcNAc-anhMurNAc tetrapeptide transport in via proton symport (periplasm)
   N-Acetyl-D-glucosamine(anhydrous)N-Acetylmuramyl-tetrapeptide [periplasm] + H+ [periplasm] => N-Acetyl-D-glucosamine(anhydrous)N-Acetylmuramyl-tetrapeptide [cytosol] + H+ [cytosol]
   Genes: k141_77_371

20. N-Acetyl-D-glucosamine(anhydrous)N-Acetylmuramyl-tetrapeptide amidase
   N-Acetyl-D-glucosamine(anhydrous)N-Acetylmuramyl-tetrapeptide + H2O => L-alanine-D-glutamate-meso-2,6-diaminoheptanedioate-D-alanine + N-Acetyl-D-glucosamine(anhydrous)N-Acetylmuramic acid  (cytosol)

21. UDP-N-acetylmuramate:L-alanyl-gamma-D-glutamyl-meso-diaminopimelate-D-alanine ligase
   L-alanine-D-glutamate-meso-2,6-diaminoheptanedioate-D-alanine + ATP + UDP-N-acetylmuramate => ADP + H+ + Phosphate + UDP-N-acetylmuramoyl-L-alanyl-D-gamma-glutamyl-meso-2,6-diaminopimelate-D-alanine  (cytosol)
   Genes: k141_76_243

22. UDP-N-acetylmuramoyl-L-alanyl-D-gamma-glutamyl-meso-2,6-diaminopimelate-D-alanine L,D-carboxypeptidase
   H2O + UDP-N-acetylmuramoyl-L-alanyl-D-gamma-glutamyl-meso-2,6-diaminopimelate-D-alanine => D-Alanine + UDP-N-acetylmuramoyl-L-alanyl-D-gamma-glutamyl-meso-2,6-diaminopimelate  (cytosol)

23. Murein D,D-endopeptidase (murein5px4p) (periplasm)
   H2O + Two disacharide linked murein units, pentapeptide crosslinked tetrapeptide (A2pm->D-ala) (middle of chain) => Two linked disacharide pentapeptide and tetrapeptide murein units (uncrosslinked, middle of chain)  (periplasm)
   Genes: k141_13_8 or k141_48_556 or k141_76_37

24. Murein D,D-endopeptidase (murein4px4px4p) (periplasm)
   H2O + Three disacharide linked murein units (tetrapeptide crosslinked tetrapeptide (A2pm->D-ala) & tetrapeptide corsslinked tetrapeptide (A2pm->D-ala)) (middle of chain) => Three disacharide linked murein units (tetrapeptide crosslinked tetrapeptide (A2pm->D-ala), one uncrosslinked tetrapaptide) (middle of chain)  (periplasm)
   Genes: k141_13_8 or k141_48_556 or k141_76_37

25. Murein lytic transglycosylase (murein4px4p4p) (periplasm)
   Three disacharide linked murein units (tetrapeptide crosslinked tetrapeptide (A2pm->D-ala), one uncrosslinked tetrapaptide) (middle of chain) => N-Acetyl-D-glucosamine(anhydrous)N-Acetylmuramyl-tetrapeptide + Two disacharide linked murein units, tetrapeptide corsslinked tetrapeptide (A2pm->D-ala) (middle of chain)  (periplasm)
   Genes: k141_82_333

26. Murein D,D-endopeptidase (murein4px4p) (periplasm)
   H2O + Two disacharide linked murein units, tetrapeptide corsslinked tetrapeptide (A2pm->D-ala) (middle of chain) => Two linked disacharide tetrapeptide murein units (uncrosslinked, middle of chain)  (periplasm)
   Genes: k141_13_8 or k141_48_556 or k141_76_37

27. Murein lytic transglycosylase (murein4p4p) (periplasm)
   Two linked disacharide tetrapeptide murein units (uncrosslinked, middle of chain) => 2 N-Acetyl-D-glucosamine(anhydrous)N-Acetylmuramyl-tetrapeptide  (periplasm)
   Genes: k141_82_333

28. Murein L,D-endopeptidase (murein3px3p) (periplasm)
   H2O + Two disacharide linked murein units, tripeptide crosslinked tripeptide (A2pm->A2pm) (middle of chain) => Two linked disacharide tripeptide murein units (uncrosslinked, middle of chain)  (periplasm)
   Genes: k141_55_32 or k141_76_196 or k141_82_213

29. Murein lytic transglycosylase (murein3p3p) (periplasm)
   Two linked disacharide tripeptide murein units (uncrosslinked, middle of chain) => 2 N-Acetyl-D-glucosamine(anhydrous)N-Acetylmuramyl-tripeptide  (periplasm)
   Genes: k141_82_333

30. Murein L,D-endopeptidase (murein5px3p) (periplasm)
   H2O + Two disacharide linked murein units, pentapeptide corsslinked tripeptide (A2pm->A2pm) (middle of chain) => Two linked disacharide pentapeptide and tripeptide murein units (uncrosslinked, middle of chain)  (periplasm)
   Genes: k141_55_32 or k141_76_196 or k141_82_213